Sulfolipid Biosynthesis in an organism or community that the file does not name
Subsystem of ModelinRefCondition_uaagmda_c (bgoli/cbmpy-dev), a genome-scale metabolic model of an organism or community that the file does not name. It holds 10 reactions.
The model file names no subsystems; reactions are grouped by the subsystem or pathway that their identifiers have in BiGG, VMH, KEGG or MetaCyc, so a group may be only a fragment of its pathway.

1. UDP-6-sulfo-6-deoxyglucose sulfohydrolase, EC 3.13.1.1
   H+ + UDPglucose + Sulfite -> H2O + UDP-6-sulfoquinovose  (cytosol)

2. sulfoquinovosyltransferase  (n-C18_2)
   H2O + 1,2-Diacyl-sn-glycerol (dioctadec-9-12-dienoyl, n-C18_2) + UDP-6-sulfoquinovose -> H+ + UDP + Sulfoquinovosyldiacylglycerol (n-C18_2)  (cytosol)

3. sulfoquinovosyltransferase  (n-C18_0)
   H2O + 1,2-Diacyl-sn-glycerol (dioctadecanoyl, n-C18_0) + UDP-6-sulfoquinovose -> H+ + UDP + Sulfoquinovosyldiacylglycerol (n-C18_0)  (cytosol)

4. sulfoquinovosyltransferase  (n-C18_1)
   H2O + 1,2-Diacyl-sn-glycerol (dioctadec-9-enoyl, n-C18_1) + UDP-6-sulfoquinovose -> H+ + UDP + Sulfoquinovosyldiacylglycerol (n-C18_1)  (cytosol)

5. sulfoquinovosyltransferase  (n-C18_4)
   H2O + 1,2-Diacyl-sn-glycerol (dioctadec-6-9-12-15-tetraenoyl, n-C18_4) + UDP-6-sulfoquinovose -> H+ + UDP + Sulfoquinovosyldiacylglycerol (n-C18_4)  (cytosol)

6. sulfoquinovosyltransferase  (n-C18_3)
   H2O + 1,2-Diacyl-sn-glycerol (dioctadec-9-12-15-trienoyl, n-C18_3) + UDP-6-sulfoquinovose -> H+ + UDP + Sulfoquinovosyldiacylglycerol (n-C18_3)  (cytosol)

7. sulfoquinovosyltransferase  (n-C16_1)
   H2O + 1,2-Diacyl-sn-glycerol (dihexadec-9-enoyl, n-C16_1) + UDP-6-sulfoquinovose -> H+ + UDP + Sulfoquinovosyldiacylglycerol (n-C16_1)  (cytosol)

8. sulfoquinovosyltransferase  (n-C16_0)
   H2O + 1,2-Diacyl-sn-glycerol (dihexadecanoyl, n-C16_0) + UDP-6-sulfoquinovose -> H+ + UDP + Sulfoquinovosyldiacylglycerol (n-C16_0)  (cytosol)

9. sulfoquinovosyltransferase  (n-C18_1)
   H2O + 1,2-Diacyl-sn-glycerol (dioctadec-11-enoyl, n-C18_1) + UDP-6-sulfoquinovose -> H+ + UDP + Sulfoquinovosyldiacylglycerol (n-C18_1)  (cytosol)

10. sulfoquinovosyltransferase  (n-C18_3)
   H2O + 1,2-Diacyl-sn-glycerol (dioctadec-6-9-12-trienoyl, n-C18_3) + UDP-6-sulfoquinovose -> H+ + UDP + Sulfoquinovosyldiacylglycerol (n-C18_3)  (cytosol)